One subsystem of Path2Models BMID000000142756, a genome-scale metabolic model of Streptococcus suis D9: 2 reactions and 1 gene.
The model assigns no subsystems; reactions are grouped by the KEGG pathway of their KEGG reaction, so a group may be only a fragment of its pathway. Arrows are two-way because the pipeline did not curate directions.

1. (N-Acetylneuraminyl)-galactosylglucosylceramide N-acetylgalactosaminyltransferase, EC 2.4.1.165, 2.4.1.92
   H(+) + UDP + beta-D-GalNAc-(1->4)-[alpha-Neu5Ac-(2->3)]-beta-D-Gal-(1->4)-beta-D-Glc-(1<->1')-Cer <-> UDP-N-acetyl-alpha-D-galactosamine + alpha-N-acetylneuraminyl-(2->3)-alpha-D-galactosyl-(1->4)-beta-D-glucosyl-(1<->1)-ceramide  (intracellular)
   Genes: SSUD9_0794
   KEGG R04584, R04615

2. N-Acetyl-D-galactosaminyl-(N-acetylneuraminyl)-D-galactosyl-D- glucosylceramide N-acetylhexosaminohydrolase, EC 3.2.1.52
   H2O + beta-D-GalNAc-(1->4)-[alpha-Neu5Ac-(2->3)]-beta-D-Gal-(1->4)-beta-D-Glc-(1<->1')-Cer <-> N-acetyl-D-galactosamine + alpha-N-acetylneuraminyl-(2->3)-alpha-D-galactosyl-(1->4)-beta-D-glucosyl-(1<->1)-ceramide  (intracellular)
   Genes: SSUD9_0794
   KEGG R04586, R06004

Subsystem: Glycosphingolipid biosynthesis - ganglio series